One subsystem of Path2Models BMID000000140996, a genome-scale metabolic model of Yarrowia lipolytica (strain CLIB 122 / E 150): 1 reaction and 4 genes.
The model assigns no subsystems; reactions are grouped by the KEGG pathway of their KEGG reaction, so a group may be only a fragment of its pathway. Arrows are two-way because the pipeline did not curate directions.

1. Aldehyde:NAD+ oxidoreductase, EC 1.2.1.3
   H2O + perillyl aldehyde + NAD(+) <-> 2 H(+) + NADH(2-) + perillate  (intracellular)
   Genes: YALI0B01298g or YALI0C03025g or YALI0E00264g or YALI0F23793g

Subsystem: Limonene and pinene degradation